One subsystem of Generated by homology with MetaCyc database (JunGeng/Microbiota-D3), a genome-scale metabolic model of Parabacteroides distasonis ATCC 8503: 3 reactions and 3 genes.

1. L-aspartate oxidase, EC 1.4.3.16
   L-aspartate + oxygen => hydrogen peroxide + 2-iminosuccinate + H+  (system)
   Genes: WP_005860322.1

2. quinolinate synthase, EC 2.5.1.72
   glycerone phosphate + 2-iminosuccinate => phosphate + quinolinate + 2 H2O  (system)
   Genes: WP_008773192.1

3. quinolinate phosphoribosyl transferase (decarboxylating);quinolinate phosphoribosyltransferase (decarboxylating);nicotinate-nucleotide pyrophosphorylase, EC 2.4.2.19
   2 H+ + 5-phospho-alpha-D-ribose 1-diphosphate + quinolinate => CO2 + beta-nicotinate D-ribonucleotide + diphosphate  (system)
   Genes: WP_009018111.1

Genes: WP_005860322.1, WP_009018111.1, WP_008773192.1

Subsystem: nicotine biosynthesis